Cardiolipin Biosynthesis CL(20:2(11Z,14Z)/16:0/18:1(9Z)/22:5(7Z,10Z,13Z,16Z,19Z)) (SMP0220678)

Organism: Homo sapiens
Category: Metabolite Pathway / Metabolic

Summary:
Cardiolipin (CL) is an important component of the inner mitochondrial membrane where it constitutes about 20% of the total lipid composition. It is essential for the optimal function of numerous enzymes that are involved in mitochondrial energy metabolism (Wikipedia). Cardiolipin biosynthesis occurs mainly in the mitochondria, but there also exists an alternative synthesis route for CDP-diacylglycerol that takes place in the endoplasmic reticulum. This second route may supplement this pathway. All membrane-localized enzymes are coloured dark green in the image. First, dihydroxyacetone phosphate (or glycerone phosphate) from glycolysis is used by the cytosolic enzyme glycerol-3-phosphate dehydrogenase [NAD(+)] to synthesize sn-glycerol 3-phosphate. Second, the mitochondrial outer membrane enzyme glycerol-3-phosphate acyltransferase esterifies an acyl-group to the sn-1 position of sn-glycerol 3-phosphate to form 1-acyl-sn-glycerol 3-phosphate (lysophosphatidic acid or LPA). Third, the enzyme 1-acyl-sn-glycerol-3-phosphate acyltransferase converts LPA into phosphatidic acid (PA or 1,2-diacyl-sn-glycerol 3-phosphate) by esterifying an acyl-group to the sn-2 position of the glycerol backbone. PA is then transferred to the inner mitochondrial membrane to continue cardiolipin synthesis. Fourth, magnesium-dependent phosphatidate cytidylyltransferase catalyzes the conversion of PA into CDP-diacylglycerol. Fifth, CDP-diacylglycerol--glycerol-3-phosphate 3-phosphatidyltransferase synthesizes phosphatidylglycerophosphate (PGP). Sixth, phosphatidylglycerophosphatase and protein-tyrosine phosphatase dephosphorylates PGP to form phosphatidylglycerol (PG). Last, cardiolipin synthase catalyzes the synthesis of cardiolipin by transferring a phosphatidyl group from a second CDP-diacylglycerol to PG. It requires a divalent metal cation cofactor.

Proteins:
Glycerol-3-phosphate dehydrogenase [NAD(+)], cytoplasmic (GPD1, P21695); 1-Acyl-sn-glycerol-3-phosphate acyltransferase epsilon (AGPAT5, Q9NUQ2); Phosphatidate cytidylyltransferase 2 (CDS2, O95674); CDP-diacylglycerol--glycerol-3-phosphate 3-phosphatidyltransferase, mitochondrial (PGS1, Q32NB8); Phosphatidylglycerophosphatase and protein-tyrosine phosphatase 1 (PTPMT1, Q8WUK0); Cardiolipin synthase (CRLS1, Q9UJA2); Glycerol-3-phosphate acyltransferase

Genes in the diagram:
GPAM

Metabolites:
CDP-DG(18:1(9Z)/22:5(7Z,10Z,13Z,16Z,19Z)); Coenzyme A; Cytidine monophosphate; Cytidine triphosphate; Dihydroxyacetone phosphate; Eicosadienoyl-CoA; Glycerol 3-phosphate; Hydrogen Ion; LysoPA(20:2(11Z,14Z)/0:0); NAD; NADH; PA(20:2(11Z,14Z)/16:0); PG(16:0/16:0); Phosphate; Pyrophosphate; Water

Reactions among these elements:
1. Dihydroxyacetone phosphate + NADH => Glycerol 3-phosphate + NAD; catalyst: Glycerol-3-phosphate dehydrogenase [NAD(+)], cytoplasmic (GPD1)
2. Eicosadienoyl-CoA + Glycerol 3-phosphate => Coenzyme A + LysoPA(20:2(11Z,14Z)/0:0); catalyst: Glycerol-3-phosphate acyltransferase (GPAM)

References:
PMID 16678169, PMID 21173190, PMID 22409430, PMID 18238778, PMID 16460752, PMID 24549054, PMID 7772607, PMID 14702039, PMID 17974005